Tryptophan metabolism in an organism or community that the file does not name
Subsystem of FNEB6-bin-1_model_KBase_model (celawson87/reverseEcology), a genome-scale metabolic model of an organism or community that the file does not name. It holds 7 reactions and 4 genes.
The model file names no subsystems; reactions are grouped by the subsystem or pathway that their identifiers have in BiGG, VMH, KEGG or MetaCyc, so a group may be only a fragment of its pathway.

1. Hydorogen-peroxide:hydrogen-peroxide oxidoreductase, EC 1.11.1.21, 1.11.1.6
   4 O2 + 2 3-Hydroxyanthranilate <-> 2 H2O2 + 2 H+ + 2 O2- + Cinnavalininate  (cytosol_0)
   Genes: FNEB6-bin-1.genome.CDS.2219

2. 5-Hydroxykynurenamine decarboxy-lyase, EC 4.1.1.28
   CO2 + 5-Hydroxykynurenamine <-> H+ + 5-Hydroxykynurenine  (cytosol_0)
   Genes: FNEB6-bin-1.genome.CDS.1771

3. L-Tryptophan decarboxy-lyase, EC 4.1.1.105, 4.1.1.28
   L-Tryptophan + H+ -> CO2 + Tryptamine  (cytosol_0)
   Genes: ((FNEB6-bin-1.genome.CDS.2950)) or ((FNEB6-bin-1.genome.CDS.1771))

4. rxn03366, EC 1.2.1.-
   H2O + NADP + 5-(2'-Formylethyl)-4,6-dihydroxypicolinate <-> NADPH + 2 H+ + 5-(2'-Carboxyethyl)-4,6-dihydroxypicolinate  (cytosol_0)
   Genes: FNEB6-bin-1.genome.CDS.1943

5. rxn03365, EC 1.2.1.-
   H2O + NAD + 5-(2'-Formylethyl)-4,6-dihydroxypicolinate <-> NADH + 2 H+ + 5-(2'-Carboxyethyl)-4,6-dihydroxypicolinate  (cytosol_0)
   Genes: FNEB6-bin-1.genome.CDS.1943

6. 3 indol 3 ylpyruvate carboxy lyase 2 indol 3 ylacetaldehyde forming, EC 4.1.1.43, 4.1.1.74
   H+ + Indolepyruvate -> CO2 + Indoleacetaldehyde  (cytosol_0)
   Genes: FNEB6-bin-1.genome.CDS.2950

7. 5-Hydroxy-L-tryptophan decarboxy-lyase, EC 4.1.1.28
   H+ + 5-Hydroxy-L-tryptophan <-> CO2 + Serotonin  (cytosol_0)
   Genes: FNEB6-bin-1.genome.CDS.1771

Genes: FNEB6-bin-1.genome.CDS.2219, FNEB6-bin-1.genome.CDS.1771, FNEB6-bin-1.genome.CDS.2950, FNEB6-bin-1.genome.CDS.1943